KB1 (AGStecher/OMM12-Resource): D-galacturonate degradation I
Organism: Enterococcus faecalis
5 reactions and 6 genes.

reaction | equation | compartment | EC | gene rule | PMID
rxn01123_c0: ATP:2-dehydro-3-deoxy-D-gluconate 6-phosphotransferase | ATP + 2-keto-3-deoxygluconate => H+ + ADP + 2-Keto-3-deoxy-6-phosphogluconate | cytosol | 2.7.1.178, 2.7.1.45 | QQR11338_1 | -
rxn03884_c0: 2-dehydro-3-deoxy-D-gluconate-6-phosphate D-glyceraldehyde-3-phosphate-lyase | 2-Keto-3-deoxy-6-phosphogluconate <=> Pyruvate + Glyceraldehyde3-phosphate | cytosol | 4.1.2.55, 4.1.2.14 | QQR11563_1 or QQR13092_1 | -
rxn00783_c0: 2-dehydro-3-deoxy-D-galactonate-6-phosphate D-glyceraldehyde-3-phosphate-lyase (pyruvate-forming) | 2-Dehydro-3-deoxy-D-galactonate 6-phosphate <=> Pyruvate + Glyceraldehyde3-phosphate | cytosol | 4.1.2.55, 4.1.2.14 | QQR11563_1 or QQR13092_1 | -
rxn15044_c0: D-4-Hydroxy-2-oxoglutarate glyoxylate-lyase | (2R)-2-hydroxy-4-oxopentanedioate <=> Pyruvate + Glyoxalate | cytosol | 4.1.1.112, 4.1.1.3, 7.2.4.2 | ((QQR12717_1 or QQR13378_1) and QQR13382_1) or QQR11563_1 or QQR13092_1 | -
rxn15220_c0: ATP:2-dehydro-3-deoxy-D-gluconate 6-phosphotransferase | ATP + 2-keto-3-deoxygluconate => H+ + ADP + 2-Dehydro-3-deoxy-D-galactonate 6-phosphate | cytosol | 2.7.1.178, 2.7.1.45 | QQR11338_1 | -